Model Exported from COBRA Toolbox (segrelab/Prochlorococcus_Model): Lipopolysaccharide biosynthesis
Organism: Prochlorococcus marinus subsp. pastoris str. CCMP1986
5 reactions and 5 genes.

reaction | equation | compartment | EC | gene rule | PMID
(R)-3-Hydroxytetradecanoly-[acyl-carrier-protein]:UDP-N-acetyl-glucosamine 3-O-(3-hydroxytetradecanoyl)transferase | UDP-N-acetyl-alpha-D-glucosamine + (3R)-3-Hydroxytetradecanoyl-(acyl-carrier protein) => Acyl-carrier protein + UDP-3-O-(3-hydroxytetradecanoyl)-N-acetylglucosamine | cytoplasm | - | COBRAProtein454 [PMM1335] | -
UDP-3-O-[(3R)-3-hydroxymyristoyl]-N-acetylglucosamine amidohydrolase | H2O + UDP-3-O-(3-hydroxytetradecanoyl)-N-acetylglucosamine => Acetate + UDP-3-O-(3-hydroxytetradecanoyl)-D-glucosamine | cytoplasm | - | COBRAProtein456 [PMM1337] and COBRAProtein455 [PMM1336] | -
(3R)-3-hydroxymyristoyl-[acyl-carrier protein]:UDP-3-O-[(3R)-3-hydroxymyristoyl]-alpha-D-glucosamine N-acetyltransferase | (3R)-3-Hydroxytetradecanoyl-(acyl-carrier protein) + UDP-3-O-(3-hydroxytetradecanoyl)-D-glucosamine => Acyl-carrier protein + UDP-2_3-bis(3-hydroxytetradecanoyl)glucosamine | cytoplasm | - | COBRAProtein294 [PMM0787] | -
UDP-2,3-bis[(3R)-3-hydroxymyristoyl]-alpha-D-glucosamine 2,3-bis[(3R)-3-hydroxymyristoyl]-beta-D-glucosaminyl 1-phosphate phosphohydrolase | H2O + UDP-2_3-bis(3-hydroxytetradecanoyl)glucosamine => UMP + Lipid X | cytoplasm | - | - | -
UDP-2,3-bis(3-hydroxytetradecanoyl)glucosamine:2,3-bis-(3-hydroxytetradecanoyl)-alpha-D-glucosaminyl-1-phosphate 2,3-bis(3-hydroxytetradecanoyl)-glucosaminyltransferase | UDP-2_3-bis(3-hydroxytetradecanoyl)glucosamine + Lipid X => UDP + Lipid A disaccharide | cytoplasm | - | COBRAProtein453 [PMM1334] | -

Genes: COBRAProtein294, COBRAProtein454, COBRAProtein456, COBRAProtein455, COBRAProtein453